lane122s000602_bin.1.o (franciscozorrilla/soil_auxo): Fatty Acid Degradation
Organism: an organism or community that the file does not name
5 reactions and 7 genes.
The model file names no subsystems; reactions are grouped by the subsystem or pathway that their identifiers have in BiGG, VMH, KEGG or MetaCyc, so a group may be only a fragment of its pathway.

reaction | equation | compartment | EC | gene rule | PMID
Acyl-CoA dehydrogenase (butanoyl-CoA) | Crotonoyl-CoA + H+ + Nicotinamide adenine dinucleotide - reduced -> Butanoyl-CoA + Nicotinamide adenine dinucleotide | cytosol | 1.3.1.44, 1.3.1.9, 1.3.99.2 | k141_166654_flag_1_multi_2_0000_len_2770_2 or k141_269995_flag_0_multi_6_4250_len_6850_4 or k141_673923_flag_0_multi_6_6426_len_6286_1 or k141_769467_flag_0_multi_7_9741_len_14971_12 | -
Acyl-CoA dehydrogenase (hexanoyl-CoA) | H+ + Trans-Hex-2-enoyl-CoA + Nicotinamide adenine dinucleotide - reduced <-> Hexanoyl-CoA (n-C6:0CoA) + Nicotinamide adenine dinucleotide | cytosol | 1.3.1.44 | k141_673923_flag_0_multi_6_6426_len_6286_1 | -
Acyl-CoA dehydrogenase (octanoyl-CoA) | Nicotinamide adenine dinucleotide + Octanoyl-CoA (n-C8:0CoA) <-> H+ + Nicotinamide adenine dinucleotide - reduced + Trans-Oct-2-enoyl-CoA | cytosol | 1.3.99.3 | k141_673923_flag_0_multi_6_6426_len_6286_1 | -
Fatty acid  CoA ligase  tetradecanoate | ATP + Coenzyme A + Tetradecanoate (n-C14:0) -> AMP + Diphosphate + Tetradecanoyl-CoA (n-C14:0CoA) | cytosol | - | k141_259926_flag_1_multi_7_2568_len_23155_6 or k141_457487_flag_0_multi_8_7005_len_36520_37 or k141_67196_flag_0_multi_7_7890_len_17523_2 | -
Acyl-CoA dehydrogenase (tetradecanoyl-CoA) | Nicotinamide adenine dinucleotide + Tetradecanoyl-CoA (n-C14:0CoA) <-> H+ + Nicotinamide adenine dinucleotide - reduced + Trans-Tetradec-2-enoyl-CoA | cytosol | 1.3.99.3 | k141_673923_flag_0_multi_6_6426_len_6286_1 | -